One subsystem of AGORA2 Salmonella enterica subsp enterica serovar Enteritidis str P125109, a genome-scale metabolic model of Salmonella enterica subsp enterica serovar Enteritidis str P125109, version 2.01: 5 reactions and 6 genes.

- L-Carnitinyl-CoA ⇌ crotonobetainyl-CoA + H2O in the cytosol. Carnityl-CoA dehydratse (EC 4.2.1.149), encoded by SEN_RS00355.
- 2,3-Dihydroxybenzoate + ATP + H+ → (2,3-Dihydroxybenzoyl)adenylate + Diphosphate in the cytosol. 2,3-dihydroxybenzoate adenylate synthase (EC 2.7.7.58), encoded by SEN_RS02890.
- NADP+ + Protein dithiol ⇌ H+ + NADPH + Protein disulfide in the cytosol. NADPH protein-disulfide oxidoreductase, encoded by SEN_RS21300.
- Ubiquinone-8 + Tricarballylate → cis-Aconitate + Ubiquinol-8 in the cytosol. Tricarballylate oxidase, encoded by SEN_RS03365 and SEN_RS03370.
- H2O + Peptide-L-methionine + Oxidized thioredoxin ⇌ Peptide-L-methionine (R)-S-oxide + Reduced thioredoxin in the cytosol. Peptide-methionine thioredoxin-disulfide S-oxidoreductase, encoded by SEN_RS09125.

Subsystem: Others